AGORA2 Escherichia coli 3 4870, a genome-scale metabolic model of Escherichia coli 3 4870: subsystems with one or two reactions

Polycyclic aromatic hydrocarbon degradation
1. Salicylate hydroxylase (EC 1.14.13.1)
   1-Hydroxy-2-naphthoate + 2 proton + Nicotinamide adenine dinucleotide - reduced + O2 => 1,2-Naphthalenediol + Carbon dioxide + Water + Nicotinamide adenine dinucleotide  (cytosol)
   Genes: WP_000170147.1
2. salicylate,NADH:oxygen oxidoreductase (1-hydroxylating, decarboxylating), EC 1.14.13.1
   proton + Nicotinamide adenine dinucleotide - reduced + O2 + Salicylic acid, o-Hydroxybenzoic acid => Catechol + Carbon dioxide + Water + Nicotinamide adenine dinucleotide  (cytosol)
   Genes: WP_000170147.1

Zeatin biosynthesis
1. 2-Isopentenyl-diphosphate:ATP delta2-isopentenyltransferase
   ATP + Dimethylallyl diphosphate + proton <=> Isopentenyladenosine-5-triphosphate + Diphosphate  (cytosol)
   Genes: BC29_RS05920 or WP_000764731.1
2. 2-Isopentenyl-diphosphate:ADP delta2-isopentenyltransferase
   ADP + Dimethylallyl diphosphate + proton <=> Isopnetenyladenosine-5-diphosphate + Diphosphate  (cytosol)
   Genes: WP_000764731.1 or BC29_RS05920

Toluene degradation
1. (3S)-3-Hydroxyacyl-CoA:NAD+ oxidoreductase
   (Hydroxymethylphenyl)succinyl-CoA + Nicotinamide adenine dinucleotide <=> Benzoylsuccinyl-CoA + proton + Nicotinamide adenine dinucleotide - reduced  (cytosol)
   Genes: BC29_RS09670 or BC29_RS02375
2. 4-Carboxymethyl-4-methylbut-2-en-1,4-olide methylmutase
   4-Methylmuconolactone <=> 3-Methylmuconolactone  (cytosol)
   Genes: WP_001295318.1

Carbon fixation pathways in prokaryotes
1. 3-Hydroxypropionyl-CoA hydro-lyase
   3-hydroxypropanoyl-CoA(4-) <=> Water + acryloyl-CoA(4-)  (cytosol)
   Genes: (BC29_RS02375 or BC29_RS09670) or (WP_001069467.1 or BC29_RS12590)

Glycine, serine and threonine metabolism
1. 2-Aminobut-2-enoate aminohydrolase (spontaneous)
   2-Aminobut-2-enoate + Water <=> 2-Oxobutanoate + Ammonium  (cytosol)
   Genes: BC29_RS12165

Atrazine degradation
1. biuret amidohydrolase
   Biuret + Water <=> Allophanate + Ammonium  (cytosol)
   Genes: WP_000114984.1 or BC29_RS05450
2. Biuret amidohydrolase
   Biuret + Water + proton <=> Carbon dioxide + Ammonium + Urea  (cytosol)
   Genes: WP_000114984.1 or BC29_RS05450

Transport, extracellular
1. Benzamide diffusion extracellular to periplasm
   Benzamide [extracellular space] <=> Benzamide [periplasm]

C5-branched dibasic acid metabolism
1. (3S)-citryl-CoA oxaloacetate-lyase (acetyl-CoA-forming)
   (3S)-Citryl-CoA <=> Acetyl-CoA + proton + Oxaloacetate  (cytosol)
   Genes: WP_000478717.1 or BC29_RS17315

Oxidative phosphorylation
1. Cytochrome c peroxidase, EC 1.11.1.5
   2 Ferrocytochrome C + Hydrogen peroxide + 2 proton => 2 Ferricytochrome c + 2 Water  (cytosol)
   Genes: WP_000784815.1
2. Inorganic Diphosphatase, EC 3.6.1.1
   Water + Diphosphate => proton + 2 hydrogenphosphate  (cytosol)
   Genes: BC29_RS00500 or WP_000055075.1

Steroid metabolism
1. 3alpha,7alpha,24-trihydroxy-5beta-cholestanoyl-CoA oxidoreductase (NAD)
   25(S)-trihydroxycoprostanoyl-CoA + Nicotinamide adenine dinucleotide <=> 3a,7a-Dihydroxy-5b-24-oxocholestanoyl-CoA + proton + Nicotinamide adenine dinucleotide - reduced  (cytosol)
   Genes: BC29_RS02375 or BC29_RS09670
2. 11-Deoxycorticosterone ketol-isomerase
   11-deoxycorticosterone <=> 20-Hydroxy-3-oxopregn-4-en-21-al  (cytosol)
   Genes: WP_001033899.1 or BC29_RS07775

Biosynthesis of siderophore group nonribosomal peptides
1. isochorismatase, EC 3.3.2.1
   Water + Isochorismate => 2,3-Dihydro-2,3-dihydroxybenzoate + Pyruvate  (cytosol)
   Genes: BC29_RS20805 or WP_000891621.1
2. 2,3-dihydro-2,3-dihydroxybenzoate dehydrogenase, EC 1.3.1.28
   2,3-Dihydro-2,3-dihydroxybenzoate + Nicotinamide adenine dinucleotide <=> 2,3-Dihydroxybenzoate + proton + Nicotinamide adenine dinucleotide - reduced  (cytosol)
   Genes: BC29_RS20800

Polyketide sugar unit biosynthesis
1. CDP-4-dehydro-3,6-dideoxy-D-glucose:NAD+ 3-oxydoreductase
   CDP-4-dehydro-3-6-dideoxy-D-glucose + Water + Nicotinamide adenine dinucleotide <=> CDP-4-dehydro-6-deoxy-D-glucose + proton + Nicotinamide adenine dinucleotide - reduced  (cytosol)
   Genes: WP_000643341.1 or WP_000667043.1
2. CDP-4-dehydro-3,6-dideoxy-D-glucose:NADP+ 3-oxydoreductase
   CDP-4-dehydro-3-6-dideoxy-D-glucose + Water + Nicotinamide adenine dinucleotide phosphate <=> CDP-4-dehydro-6-deoxy-D-glucose + proton + Nicotinamide adenine dinucleotide phosphate - reduced  (cytosol)
   Genes: WP_000643341.1 or WP_000667043.1

Nicotine degradation
1. 2,3-Dimethylmalate pyruvate-lyase
   2,3-Dimethylmalate <=> Propionate + Pyruvate  (cytosol)
   Genes: WP_000640002.1

Diterpenoid biosynthesis
1. (Gibberellin-9),2-oxoglutarate:oxygen oxidoreductase (3beta-hydroxylating)
   2-Oxoglutarate + Gibberellin A9 + O2 <=> Carbon dioxide + Gibberellin A4 + Succinate  (cytosol)
   Genes: WP_000004024.1
2. (Gibberellin-20),2-oxoglutarate:oxygen oxidoreductase (3beta-hydroxylating)
   2-Oxoglutarate + Gibberellin 20 + O2 => Carbon dioxide + Gibberellin 1 + Succinate  (cytosol)
   Genes: WP_000004024.1

Heparan sulfate degradation
1. B-galactosidase (Lactulose)
   Water + Lactulose => D-Fructose + D-Galactose  (cytosol)
   Genes: 1005450.3.3951_12.peg or 1005450.3.543_12.peg

tRNA Charging
1. glutamyl-tRNA reductase, EC 1.2.1.70
   L-Glutamyl-tRNA(Glu) + proton + Nicotinamide adenine dinucleotide phosphate - reduced => L-Glutamate 1-semialdehyde + Nicotinamide adenine dinucleotide phosphate + tRNA (Glu)  (cytosol)
   Genes: WP_001299679.1 or BC29_RS16265
2. Glutamyl-tRNA synthetase, EC 6.1.1.17
   ATP + L-glutamate + tRNA (Glu) => AMP + L-Glutamyl-tRNA(Glu) + Diphosphate  (cytosol)
   Genes: BC29_RS09395

Glycosphingolipid metabolism
1. Beta-Galactosidase, EC 3.2.1.23
   gibberellin A1(1-) + Water => GA2 + D-Galactose  (cytosol)
   Genes: BC29_RS21985 or WP_000177948.1

Arachidonic acid metabolism
1. Glutathione Peroxidase, EC 1.11.1.9
   5(S)-HPETE(1-) + 2 Reduced glutathione => 5(S)-HETE + Oxidized glutathione + Water  (cytosol)
   Genes: WP_001154193.1 or BC29_RS13290

Bile acid synthesis
1. Propanoyl Coenzyme A C-Acyltransferase cytosolic
   3a,7a-Dihydroxy-5b-24-oxocholestanoyl-CoA + Coenzyme A => chenodeoxycholoyl coenzyme a + Propanoyl-CoA  (cytosol)
   Genes: WP_001301800.1 or BC29_RS21995
2. Alcohol Dehydrogenase Bile Acid Biosynthesis
   Nicotinamide adenine dinucleotide + 5beta-cholestane-3alpha,7alpha,26-triol <=> proton + Nicotinamide adenine dinucleotide - reduced + 3alpha,7alpha-dihydroxy-5beta-cholestan-26-al  (cytosol)
   Genes: BC29_RS16120 or BC29_RS03885 or BC29_RS14655 or BC29_RS22070 or BC29_RS00335

Histone phosphorylation
1. [Protein]-L-serine epimerase
   Protein serine <=> [Protein]-D-serine  (cytosol)
   Genes: BC29_RS01760 or WP_000201819.1
2. ATP:protein-L-histidine N(pi)-phosphotransferase
   ATP + Protein histidine => ADP + proton + Protein N-pros-phosphohistidine  (cytosol)
   Genes: WP_000095707.1 or BC29_RS09880 or BC29_RS06215

Limonene and pinene degradation
1. cis-2-Methyl-5-isopropylhexa-2,5-dienal dehydrogenase
   cis-2-Methyl-5-isopropylhexa-2,5-dienal + Water + Nicotinamide adenine dinucleotide <=> cis-2-Methyl-5-isopropylhexa-2,5-dienoic acid + 2 proton + Nicotinamide adenine dinucleotide - reduced  (cytosol)
   Genes: BC29_RS04830 or WP_000799956.1
2. trans-2-Methyl-5-isopropylhexa-2,5-dienal dehydrogenase
   Water + Nicotinamide adenine dinucleotide + trans-2-Methyl-5-isopropylhexa-2,5-dienal <=> 2 proton + Nicotinamide adenine dinucleotide - reduced + trans-2-Methyl-5-isopropylhexa-2,5-dienoic acid  (cytosol)
   Genes: BC29_RS04830 or WP_000799956.1

D-Arginine and D-ornithine metabolism
1. Ornithine racemase
   Ornithine <=> D-ornithinium(1+)  (cytosol)
   Genes: BC29_RS09670 or BC29_RS02375

Cyanoamino acid metabolism
1. (Z)-phenylacetaldehyde-oxime hydro-lyase
   (Z)-Phenylacetaldehyde oxime <=> Benzyl cyanide + Water  (cytosol)
   Genes: BC29_RS16385 or BC29_RS01355

CoA catabolism
1. (R)-Pantetheine Amidohydrolase, EC 3.5.1.92
   Water + pantetheine => cysteaminium + (R)-Pantothenate  (cytosol)
   Genes: BC29_RS13130 or WP_000368529.1
2. ATP:Pantothenate 4-Phosphotransferase, EC 2.7.1.33
   N-[(R)-pantothenoyl]-L-cysteinate + ATP <=> N-((R)-4-Phosphopantothenoyl)-L-cysteine + ADP + proton  (cytosol)
   Genes: BC29_RS01745

Lipoate metabolism
1. RE1944, EC 2.3.1.65
   ATP + Lipoate <=> lipoyl-AMP(1-) + Diphosphate  (cytosol)
   Genes: BC29_RS31270

Isoquinoline alkaloid biosynthesis
1. (R)-reticuline:NADP+ oxidoreductase
   1,2-Dehydroreticulinium + Nicotinamide adenine dinucleotide phosphate - reduced <=> Nicotinamide adenine dinucleotide phosphate + (R)-Reticuline  (cytosol)
   Genes: BC29_RS04300 or WP_001143832.1
2. S-Adenosyl-L-methionine:unsaturated-phospholipid methyltransferase
   S-Adenosyl-L-methionine + Phospholipid olefinic fatty acid <=> S-Adenosyl-L-homocysteine + proton + Phospholipid methylene fatty acid  (cytosol)
   Genes: BC29_RS02430

Carbon fixation in photosynthetic organisms
1. Sedoheptulose 1,7-bisphosphate 1-phosphohydrolase
   Water + Sedoheptulose 1,7-bisphosphate => hydrogenphosphate + Sedoheptulose 7-phosphate  (cytosol)
   Genes: BC29_RS11520

Selenoamino acid metabolism
1. Se-Adenosylselenohomocysteine Hydrolase, EC 3.3.1.1
   Water + Se-Adenosylselenohomocysteine => Adenosine + Selenohomocysteine  (cytosol)
   Genes: WP_000891621.1
2. Selenophosphate Synthase, EC 2.7.9.3
   ATP + Water + Selenide => AMP + hydrogenphosphate + Selenophosphate  (cytosol)
   Genes: BC29_RS13030 or (WP_001302096.1 or WP_000371930.1)